Phenylpropanoid biosynthesis in Escherichia coli KTE185
Subsystem of AGORA2 Escherichia coli KTE185, a genome-scale metabolic model of Escherichia coli KTE185, version 2.01. It holds 4 reactions and 2 genes.

- Coniferaldehyde + H2O + NADP+ <-> Ferulate + 2 H+ + NADPH in the cytosol. Coniferyl aldehyde:NADP oxidoreductase, encoded by WP_001682829.1 or A13G_RS15665.
- Coniferaldehyde + H2O + NAD+ <-> Ferulate + 2 H+ + NADH in the cytosol. Coniferyl aldehyde:NAD oxidoreductase, encoded by WP_001682829.1 or A13G_RS15665.
- H2O + NADP+ + Sinapaldehyde <-> 2 H+ + NADPH + Sinapate in the cytosol. sinapoyl aldehyde:NADP oxidoreductase, encoded by A13G_RS15665 or WP_001682829.1.
- H2O + NAD+ + Sinapaldehyde <-> 2 H+ + NADH + Sinapate in the cytosol. sinapoyl aldehyde:NAD oxidoreductase, encoded by WP_001682829.1 or A13G_RS15665.

Genes: WP_001682829.1, A13G_RS15665